One subsystem of Path2Models BMID000000142845, a genome-scale metabolic model of Marinobacter adhaerens (strain HP15): 1 reaction and 1 gene.
The model assigns no subsystems; reactions are grouped by the KEGG pathway of their KEGG reaction, so a group may be only a fragment of its pathway. Arrows are two-way because the pipeline did not curate directions.

reaction | equation | compartment | EC | gene rule | PMID
delta2-isopentenyl-diphosphate:tRNA isopentenyltransferase | Dimethylallyl diphosphate + polynucleotide ⇌ diphosphate(3-) + tRNA containing 6-isopentenyladenosine | intracellular | 2.5.1.75, 2.5.1.8 | HP15_2500 | -

Subsystem: Zeatin biosynthesis